Fatty acid elongation in Caenorhabditis elegans
Subsystem of Path2Models BMID000000141468, a genome-scale metabolic model of Caenorhabditis elegans. It holds 29 reactions and 36 genes.
The model assigns no subsystems; reactions are grouped by the KEGG pathway of their KEGG reaction, so a group may be only a fragment of its pathway. Arrows are two-way because the pipeline did not curate directions.

1. hexadecanoyl-CoA:NADP+ trans-2-oxidoreductase (MNXR14765_i), EC 1.3.1.38, 1.3.1.8
   H(+) + (E)-hexadec-2-enoyl-CoA + NADPH ⇌ NADP(+) + palmitoyl-CoA  (intracellular)
   Genes: CELE_W09H1_5 or CELE_Y48A6B_9 or CELE_C48B4_1 or CELE_E04F6_5 or CELE_F08A8_1 or CELE_F08A8_3 or CELE_F08A8_4 or CELE_F58F9_7 or CELE_F59F4_1 or CELE_K05F1_3 or CELE_T25G12_5
   KEGG R01278

2. trans-Tetradec-2-enoyl-CoA reductase (MNXR15513_i), EC 1.3.1.38, 1.3.1.8
   H(+) + NADPH + trans-tetradec-2-enoyl-CoA ⇌ myristoyl-CoA(4-) + NADP(+)  (intracellular)
   Genes: CELE_W09H1_5 or CELE_Y48A6B_9 or CELE_C48B4_1 or CELE_E04F6_5 or CELE_F08A8_1 or CELE_F08A8_3 or CELE_F08A8_4 or CELE_F58F9_7 or CELE_F59F4_1 or CELE_K05F1_3 or CELE_T25G12_5
   KEGG R03989

3. trans-Dodec-2-enoyl-CoA reductase (MNXR15466_i), EC 1.3.1.38, 1.3.1.8
   H(+) + NADPH + trans-dodec-2-enoyl-CoA(4-) ⇌ lauroyl-CoA(4-) + NADP(+)  (intracellular)
   Genes: CELE_W09H1_5 or CELE_Y48A6B_9 or CELE_C48B4_1 or CELE_F08A8_1 or CELE_F08A8_3 or CELE_F08A8_4 or CELE_F58F9_7 or CELE_F59F4_1 or CELE_K05F1_3 or CELE_T25G12_5
   KEGG R03856

4. Lauroyl-CoA:acetyl-CoA C-acyltransferase (MNXR347_i), EC 2.3.1.155, 2.3.1.16, 2.3.1.9
   CoA + 3-oxotetradecanoyl-CoA ⇌ acetyl-CoA(4-) + lauroyl-CoA(4-)  (intracellular)
   Genes: CELE_B0303_3 or CELE_F53A2_7
   KEGG R03858

5. myristoyl-CoA:acetylCoA C-myristoyltransferase (MNXR348_i), EC 2.3.1.155, 2.3.1.16, 2.3.1.9
   CoA + 3-oxopalmitoyl-CoA(4-) ⇌ acetyl-CoA(4-) + myristoyl-CoA(4-)  (intracellular)
   Genes: CELE_B0303_3 or CELE_F53A2_7
   KEGG R03991

6. Decanoyl-CoA:acetyl-CoA C-acyltransferase (MNXR346_i), EC 2.3.1.155, 2.3.1.16, 2.3.1.9
   CoA + 3-oxolauroyl-CoA ⇌ acetyl-CoA(4-) + decanoyl-CoA  (intracellular)
   Genes: CELE_B0303_3 or CELE_F53A2_7
   KEGG R04742

7. Octanoyl-CoA:acetyl-CoA C-acyltransferase (MNXR345_i), EC 2.3.1.155, 2.3.1.16, 2.3.1.9
   CoA + 3-oxodecanoyl-CoA ⇌ acetyl-CoA(4-) + octanoyl-CoA(4-)  (intracellular)
   Genes: CELE_B0303_3 or CELE_F53A2_7
   KEGG R03778

8. Hexanoyl-CoA:acetyl-CoA C-acyltransferase (MNXR344_i), EC 2.3.1.155, 2.3.1.16, 2.3.1.9
   CoA + 3-oxooctanoyl-CoA ⇌ acetyl-CoA(4-) + hexanoyl-CoA  (intracellular)
   Genes: CELE_B0303_3 or CELE_F53A2_7
   KEGG R04747

9. butanoyl-CoA:acetyl-CoA C-butanoyltransferase (MNXR343_i), EC 2.3.1.155, 2.3.1.16, 2.3.1.9
   CoA + 3-oxohexanoyl-CoA ⇌ acetyl-CoA(4-) + butanoyl-CoA  (intracellular)
   Genes: CELE_B0303_3 or CELE_F53A2_7 or CELE_T02G5_7 or CELE_T02G5_8
   KEGG R01177

10. Acyl-CoA:acetyl-CoA C-acyltransferase (MNXR55665_i), EC 2.3.1.16
   CoA + 3-oxo-fatty acyl-CoA ⇌ acetyl-CoA(4-) + acyl-CoA  (intracellular)
   Genes: CELE_B0303_3 or CELE_F53A2_7
   KEGG R00391

11. acyl-CoA:NADP+ 2-oxidoreductase (MNXR47439_i), EC 1.3.1.37, 1.3.1.38, 1.3.1.8, 1.3.1.93
   H(+) + trans-2,3-didehydroacyl-CoA + NADPH ⇌ acyl-CoA + NADP(+)  (intracellular)
   Genes: CELE_C15F1_6 or CELE_W09H1_5 or CELE_Y48A6B_9
   KEGG R00385, R00387

12. trans-Dec-2-enoyl-CoA reductase (MNXR15771_i), EC 1.3.1.38, 1.3.1.8
   H(+) + trans-dec-2-enoyl-CoA + NADPH ⇌ decanoyl-CoA + NADP(+)  (intracellular)
   Genes: CELE_W09H1_5 or CELE_Y48A6B_9 or CELE_C48B4_1 or CELE_F08A8_1 or CELE_F08A8_3 or CELE_F08A8_4 or CELE_F58F9_7 or CELE_F59F4_1 or CELE_K05F1_3 or CELE_T25G12_5
   KEGG R04753

13. trans-Oct-2-enoyl-CoA reductase (MNXR11079_i), EC 1.3.1.38, 1.3.1.8
   H(+) + NADPH + trans-oct-2-enoyl-CoA ⇌ octanoyl-CoA(4-) + NADP(+)  (intracellular)
   Genes: CELE_W09H1_5 or CELE_Y48A6B_9 or CELE_C48B4_1 or CELE_F08A8_1 or CELE_F08A8_3 or CELE_F08A8_4 or CELE_F58F9_7 or CELE_F59F4_1 or CELE_K05F1_3 or CELE_T25G12_5
   KEGG R03776

14. trans-Hex-2-enoyl-CoA reductase (MNXR11078_i), EC 1.3.1.38, 1.3.1.8
   H(+) + NADPH + trans-hex-2-enoyl-CoA ⇌ NADP(+) + hexanoyl-CoA  (intracellular)
   Genes: CELE_W09H1_5 or CELE_Y48A6B_9 or CELE_C48B4_1 or CELE_F08A8_1 or CELE_F08A8_3 or CELE_F08A8_4 or CELE_F58F9_7 or CELE_F59F4_1 or CELE_K05F1_3 or CELE_K06A5_6 or CELE_T25G12_5
   KEGG R06985

15. Palmitoyl-CoA hydrolase (MNXR1988_i), EC 3.1.2.2, 3.1.2.22
   H2O + palmitoyl-CoA ⇌ H(+) + palmitate + CoA  (intracellular)
   Genes: CELE_C46F4_2 or CELE_F28F8_2 or CELE_F37C12_7 or CELE_F47G6_2 or CELE_R07C3_4 or CELE_R09E10_3 or CELE_R09E10_4 or CELE_T08B1_6 or CELE_Y65B4BL_5 or CELE_Y76A2B_3
   KEGG R01274

16. (S)-3-Hydroxyhexadecanoyl-CoA hydro-lyase (MNXR1871_i), EC 4.2.1.17, 4.2.1.74
   H2O + (E)-hexadec-2-enoyl-CoA ⇌ (S)-3-hydroxypalmitoyl-CoA  (intracellular)
   Genes: CELE_C29F3_1 or CELE_T05G5_6 or CELE_T08B2_7
   KEGG R04738

17. (S)-3-Hydroxyhexadecanoyl-CoA:NAD+ oxidoreductase (MNXR2906_i), EC 1.1.1.211, 1.1.1.35
   H(+) + NADH(2-) + 3-oxopalmitoyl-CoA(4-) ⇌ NAD(+) + (S)-3-hydroxypalmitoyl-CoA  (intracellular)
   Genes: CELE_C29F3_1 or CELE_T08B2_7 or CELE_B0272_3 or CELE_F01G10_2 or CELE_F01G10_3 or CELE_F54C8_1 or CELE_R09B5_6
   KEGG R04737

18. (S)-3-Hydroxytetradecanoyl-CoA:NAD+ oxidoreductase (MNXR2905_i), EC 1.1.1.211, 1.1.1.35
   H(+) + NADH(2-) + 3-oxotetradecanoyl-CoA ⇌ (S)-3-hydroxytetradecanoyl-CoA + NAD(+)  (intracellular)
   Genes: CELE_C29F3_1 or CELE_T08B2_7 or CELE_B0272_3 or CELE_F01G10_2 or CELE_F01G10_3 or CELE_F54C8_1 or CELE_R09B5_6
   KEGG R04739

19. (S)-3-Hydroxytetradecanoyl-CoA hydro-lyase (MNXR1870_i), EC 4.2.1.17, 4.2.1.74
   H2O + trans-tetradec-2-enoyl-CoA ⇌ (S)-3-hydroxytetradecanoyl-CoA  (intracellular)
   Genes: CELE_C29F3_1 or CELE_T05G5_6 or CELE_T08B2_7
   KEGG R04740

20. (S)-3-hydroxydodecanoyl-CoA:NAD+ oxidoreductase (MNXR2904_i), EC 1.1.1.211, 1.1.1.35
   H(+) + NADH(2-) + 3-oxolauroyl-CoA ⇌ (S)-3-hydroxylauroyl-CoA + NAD(+)  (intracellular)
   Genes: CELE_C29F3_1 or CELE_T08B2_7 or CELE_B0272_3 or CELE_F01G10_2 or CELE_F01G10_3 or CELE_F54C8_1 or CELE_R09B5_6
   KEGG R04741

21. (S)-3-Hydroxydodecanoyl-CoA hydro-lyase (MNXR1869_i), EC 4.2.1.17, 4.2.1.74
   H2O + trans-dodec-2-enoyl-CoA(4-) ⇌ (S)-3-hydroxylauroyl-CoA  (intracellular)
   Genes: CELE_C29F3_1 or CELE_T05G5_6 or CELE_T08B2_7
   KEGG R04170

22. (S)-hydroxydecanoyl-CoA:NAD+ oxidoreductase (MNXR2903_i), EC 1.1.1.211, 1.1.1.35
   H(+) + NADH(2-) + 3-oxodecanoyl-CoA ⇌ (S)-3-hydroxydecanoyl-CoA + NAD(+)  (intracellular)
   Genes: CELE_C29F3_1 or CELE_T08B2_7 or CELE_B0272_3 or CELE_F01G10_2 or CELE_F01G10_3 or CELE_F54C8_1 or CELE_R09B5_6
   KEGG R04743

23. (S)-Hydroxydecanoyl-CoA hydro-lyase (MNXR1868_i), EC 4.2.1.17, 4.2.1.74
   H2O + trans-dec-2-enoyl-CoA ⇌ (S)-3-hydroxydecanoyl-CoA  (intracellular)
   Genes: CELE_C29F3_1 or CELE_T05G5_6 or CELE_T08B2_7
   KEGG R04744

24. (S)-hydroxyoctanoyl-CoA:NAD+ oxidoreductase (MNXR2902_i), EC 1.1.1.211, 1.1.1.35
   H(+) + NADH(2-) + 3-oxooctanoyl-CoA ⇌ (S)-3-hydroxyoctanoyl-CoA + NAD(+)  (intracellular)
   Genes: CELE_C29F3_1 or CELE_T08B2_7 or CELE_B0272_3 or CELE_F01G10_2 or CELE_F01G10_3 or CELE_F54C8_1 or CELE_R09B5_6
   KEGG R04745

25. (S)-Hydroxyoctanoyl-CoA hydro-lyase (MNXR1867_i), EC 4.2.1.17, 4.2.1.74
   H2O + trans-oct-2-enoyl-CoA ⇌ (S)-3-hydroxyoctanoyl-CoA  (intracellular)
   Genes: CELE_C29F3_1 or CELE_T05G5_6 or CELE_T08B2_7
   KEGG R04746

26. (S)-hydroxyhexanoyl-CoA:NAD+ oxidoreductase (MNXR2901_i), EC 1.1.1.211, 1.1.1.35
   H(+) + NADH(2-) + 3-oxohexanoyl-CoA ⇌ (S)-3-hydroxyhexanoyl-CoA + NAD(+)  (intracellular)
   Genes: CELE_C29F3_1 or CELE_T08B2_7 or CELE_B0272_3 or CELE_F01G10_2 or CELE_F01G10_3 or CELE_F54C8_1 or CELE_R09B5_6
   KEGG R04748

27. (S)-Hydroxyhexanoyl-CoA hydro-lyase (MNXR1866_i), EC 4.2.1.-, 4.2.1.17, 4.2.1.74
   H2O + trans-hex-2-enoyl-CoA ⇌ (S)-3-hydroxyhexanoyl-CoA  (intracellular)
   Genes: CELE_C29F3_1 or CELE_T05G5_6 or CELE_T08B2_7
   KEGG R04749

28. (3S)-3-Hydroxyacyl-CoA:NAD+ oxidoreductase (MNXR48207_i), EC 1.1.1.211, 1.1.1.35
   H(+) + NADH(2-) + 3-oxo-fatty acyl-CoA ⇌ NAD(+) + (S)-3-hydroxyacyl-CoA  (intracellular)
   Genes: CELE_B0272_3 or CELE_F01G10_2 or CELE_F01G10_3 or CELE_F54C8_1 or CELE_R09B5_6 or CELE_C29F3_1 or CELE_T08B2_7
   KEGG R01778

29. (3S)-3-Hydroxyacyl-CoA hydro-lyase (MNXR48515_i), EC 4.2.1.134, 4.2.1.17, 4.2.1.74
   H2O + trans-2,3-didehydroacyl-CoA ⇌ (S)-3-hydroxyacyl-CoA  (intracellular)
   Genes: CELE_T15B7_2 or CELE_C29F3_1 or CELE_T05G5_6 or CELE_T08B2_7
   KEGG R02685

Genes: CELE_W09H1_5, CELE_Y48A6B_9, CELE_C48B4_1, CELE_E04F6_5, CELE_F08A8_1, CELE_F08A8_3, CELE_F08A8_4, CELE_F58F9_7, CELE_F59F4_1, CELE_K05F1_3, CELE_T25G12_5, CELE_C29F3_1, CELE_T05G5_6, CELE_T08B2_7, CELE_B0272_3, CELE_F01G10_2, CELE_F01G10_3, CELE_F54C8_1, CELE_R09B5_6, CELE_B0303_3, CELE_F53A2_7, CELE_K06A5_6, CELE_T02G5_7, CELE_T02G5_8, CELE_C15F1_6, CELE_T15B7_2, CELE_C46F4_2, CELE_F28F8_2, CELE_F37C12_7, CELE_F47G6_2, CELE_R07C3_4, CELE_R09E10_3, CELE_R09E10_4, CELE_T08B1_6, CELE_Y65B4BL_5, CELE_Y76A2B_3